28116.7 (emmamglass/PATHGENN): Ascorbate and aldarate metabolism
Organism: Bacteroides ovatus
4 reactions and 5 genes.
The model file names no subsystems; reactions are grouped by the subsystem or pathway that their identifiers have in BiGG, VMH, KEGG or MetaCyc, so a group may be only a fragment of its pathway.
The model names genes by KEGG entries, such as psl:Psta_4204. These are probably homologs, not this organism's own genes.

1. L-Gulono-1,4-lactone lactonohydrolase, EC 3.1.1.17, 3.1.1.25
   L-Gulonolactone + H2O <-> Gulonate + H+  (cytosol)
   Genes: psl:Psta_4204

2. L-Galactose:Nad+ 1-Oxidoreductase, EC 1.1.1.122, 1.1.1.316
   L-Galactose + NAD <-> L-Galactono-1,4-lactone + NADH + H+  (cytosol)
   Genes: ccz:CCALI_02601 or ppsc:EHS13_10495

3. rxn07486, EC 2.7.1.69
   L-Ascorbate + Protein N-pros-phosphohistidine <-> L-Ascorbate 6-phosphate + Protein histidine  (cytosol)
   Genes: ppy:PPE_03460

4. L-ascorbate 6-phosphate lactonase, EC 3.1.1.-
   H2O + L-Ascorbate 6-phosphate <-> 3-keto-L-gulonate-6-phosphate  (cytosol)
   Genes: plen:EIM92_01785